Purine catabolism in Streptococcus intermedius BA1
Subsystem of AGORA2 Streptococcus intermedius BA1, a genome-scale metabolic model of Streptococcus intermedius BA1, version 2.01. It holds 10 reactions and 13 genes.

- 5-amino-1-(5-phospho-D-ribosyl)imidazole-4-carboxylate + H+ → 5-amino-1-(5-phospho-D-ribosyl)imidazole + CO2 in the cytosol. 5aizc decarboxylase (EC 4.1.1.21), encoded by ((WP_009567724.1 or D593_RS00210) and D593_RS00205) or (D593_RS00210 or WP_009567724.1) or D593_RS00205. MetaNetX MNXR81638.
- 5-Hydroxyisourate + H2O ⇌ 5-Hydroxy-2-oxo-4-ureido-2,5-dihydro-1H-imidazole-5-carboxylate + H+ in the cytosol. 5-Hydroxyisourate amidohydrolase, encoded by D593_RS04820.
- Nebularine + phosphate ⇌ Purine + alpha-D-Ribose 1-phosphate in the cytosol. Purine nucleoside:orthophosphate ribosyltransferase, encoded by WP_009568398.1 or DQN42_RS03515 [WP_003073095.1].
- Guanosine + phosphate ⇌ Guanine + alpha-D-Ribose 1-phosphate in the cytosol. Purine-Nucleoside Phosphorylase (Guanosine) (EC 2.4.2.1, 2.4.2.15), encoded by (D593_RS03340 or D593_RS03345) or (DQN42_RS03515 [WP_003073095.1] or WP_009568398.1). Rhea 13236; KEGG R02147; MetaNetX MNXR103345.
- Deoxyguanosine + phosphate ⇌ 2-Deoxy-D-ribose 1-phosphate + Guanine in the cytosol. Purine-Nucleoside Phosphorylase (Deoxyguanosine) (EC 2.4.2.1, 2.4.2.4), encoded by (D593_RS03345 or D593_RS03340) or (DQN42_RS03515 [WP_003073095.1] or WP_009568398.1). Rhea 27741; KEGG R01969; MetaNetX MNXR103346.
- 2-deoxyadenosine + phosphate ⇌ 2-Deoxy-D-ribose 1-phosphate + Adenine in the cytosol. Purine-Nucleoside Phosphorylase (Deoxyadenosine) (EC 2.4.2.1), encoded by (D593_RS03345 or D593_RS03340) or (DQN42_RS03515 [WP_003073095.1] or WP_009568398.1). Rhea 27745; KEGG R02557; MetaNetX MNXR103344.
- Deoxyinosine + phosphate ⇌ 2-Deoxy-D-ribose 1-phosphate + Hypoxanthine in the cytosol. Purine-Nucleoside Phosphorylase (Deoxyinosine) (EC 2.4.2.1, 2.4.2.4), encoded by (D593_RS03345 or D593_RS03340) or (WP_009568398.1 or DQN42_RS03515 [WP_003073095.1]). Rhea 27753; KEGG R02748; MetaNetX MNXR103348.
- Inosine + phosphate ⇌ Hypoxanthine + alpha-D-Ribose 1-phosphate in the cytosol. Purine-Nucleoside Phosphorylase (Inosine) (EC 2.4.2.1, 2.4.2.15), encoded by (D593_RS03340 or D593_RS03345) or (WP_009568398.1 or DQN42_RS03515 [WP_003073095.1]). Rhea 27649; KEGG R01863; MetaNetX MNXR103347.
- phosphate + Urate-3-ribonucleoside ⇌ alpha-D-Ribose 1-phosphate + Urate in the cytosol. Urate-3-ribonucleoside:orthophosphate D-ribosyltransferase, encoded by WP_009568568.1 or D593_RS04185.
- 5-Phospho-alpha-D-ribose 1-diphosphate + Xanthine → Diphosphate + Xanthosine 5-phosphate in the cytosol. xanthine phosphoribosyltransferase (EC 2.4.2.22, 2.4.2.8), encoded by D593_RS09430 or (D593_RS04515 or WP_009568616.1). KEGG R02142; MetaNetX MNXR105243.

Genes: WP_009567724.1, D593_RS00210, D593_RS00205, D593_RS04820, WP_009568398.1, DQN42_RS03515, D593_RS03345, D593_RS03340, WP_009568568.1, D593_RS04185, D593_RS09430, D593_RS04515, WP_009568616.1